One subsystem of Core_model_1_0_0_alpha (Subasree514/Flux_Simulations), a genome-scale metabolic model of an organism or community that the file does not name: 5 reactions.

1. 1.8.5.1-RXN:Glutathione dehydrogenase (ascorbate)
   2 GSH + L-DEHYDRO-ASCORBATE -> OXIDIZED-GLUTATHIONE + L-Ascorbate  (mitochondrion)

2. 1.8.5.1-RXN:Glutathione dehydrogenase (ascorbate)
   L-DEHYDRO-ASCORBATE + 2 GSH -> OXIDIZED-GLUTATHIONE + L-Ascorbate  (plastid)

3. RXN-3521:NIL, EC 1.11.1.11
   2 L-Ascorbate + HYDROGEN-PEROXIDE -> 2 H2O + 2 monodehydroascorbate radical  (plastid)

4. RXN-3522:NIL, EC 1.6.5.4
   H+ + NADPH + 2 monodehydroascorbate radical -> NADP + 2 L-Ascorbate  (plastid)

5. RXN-3523:NIL
   2 monodehydroascorbate radical -> L-DEHYDRO-ASCORBATE + L-Ascorbate  (plastid)

Subsystem: ascorbateglutathionecycle